A KEGG organism pathway
Organism: Sphingobacterium sp. B29 (Prokaryotes > Bacteria > Bacteroidota > Sphingobacterium)
Projected from a reference pathway through KEGG orthologs, so not all of it need apply to this organism.

## Genes
* BV902_03275: glucosylceramidase [K01201; EC 3.2.1.45]
* BV902_02540: aminopeptidase [K01372; EC 3.4.22.40]
* BV902_04700: aminopeptidase [K01372; EC 3.4.22.40]
* BV902_11050: histidine ammonia-lyase [K01745; EC 4.3.1.3]
* BV902_15400: histidine ammonia-lyase [K01745; EC 4.3.1.3]

Name of this pathway: Cornified envelope formation - Sphingobacterium sp. B29
KEGG pathway sphn04382
Class: Organismal Systems > Development and regeneration
